bin_7_metaspades (gzampieri/coco_paper): Transport, extracellular
Organism: an organism or community that the file does not name
30 reactions and 7 genes.
The model file names no subsystems; reactions are grouped by the subsystem or pathway that their identifiers have in BiGG, VMH, KEGG or MetaCyc, so a group may be only a fragment of its pathway.

reaction | equation | compartment | EC | gene rule | PMID
Acetaldehyde reversible transport | Acetaldehyde [extracellular space] <-> Acetaldehyde [cytosol] | several | - | none (spontaneous) | -
N-acetyl-D-mannosamine transport via PTS | Phosphoenolpyruvate [cytosol] + N-Acetyl-D-mannosamine [extracellular space] -> N-Acetyl-D-mannosamine 6-phosphate [cytosol] + Pyruvate [cytosol] | several | - | bin_7_metaspades__3_173 | -
Benzoate transport (diffusion) | Benzoate [extracellular space] <-> Benzoate [cytosol] | several | - | none (spontaneous) | -
Lysine/Cadaverine antiporter | 1,5-Diaminopentane [cytosol] + H+ [extracellular space] + L-Lysine [extracellular space] -> H+ [cytosol] + L-Lysine [cytosol] + 1,5-Diaminopentane [extracellular space] | several | - | - | -
CO2 transporter via diffusion | CO2 [extracellular space] <-> CO2 [cytosol] | several | - | none (spontaneous) | -
M-diaminopimelic acid ABC transport | ATP [cytosol] + H2O [cytosol] + Meso-2,6-Diaminoheptanedioate [extracellular space] -> Meso-2,6-Diaminoheptanedioate [cytosol] + ADP [cytosol] + H+ [cytosol] + Phosphate [cytosol] | several | - | - | -
D lactate transport via proton symport | H+ [extracellular space] + D-Lactate [extracellular space] <-> H+ [cytosol] + D-Lactate [cytosol] | several | - | - | -
Ethanolamine transport via diffusion  extracellular | Ethanolamine [extracellular space] <-> Ethanolamine [cytosol] | several | - | - | -
Fructose transport via PEP:Pyr PTS (f6p generating) | Phosphoenolpyruvate [cytosol] + D-Fructose [extracellular space] -> D-Fructose 6-phosphate [cytosol] + Pyruvate [cytosol] | several | - | bin_7_metaspades__3_173 | -
L-fucose transport via proton symport | L-Fucose [extracellular space] + H+ [extracellular space] <-> L-Fucose [cytosol] + H+ [cytosol] | several | - | - | -
Glycolate transport via proton symport, reversible | Glycolate [extracellular space] + H+ [extracellular space] <-> Glycolate [cytosol] + H+ [cytosol] | several | - | - | -
H2O transport via diffusion | H2O [extracellular space] <-> H2O [cytosol] | several | - | none (spontaneous) | -
H2St | Hydrogen sulfide [extracellular space] <-> Hydrogen sulfide [cytosol] | several | - | none (spontaneous) | -
Indole transport via proton symport, reversible | H+ [extracellular space] + Indole [extracellular space] <-> H+ [cytosol] + Indole [cytosol] | several | - | - | -
Potassium reversible transport  via proton symport | H+ [extracellular space] + Potassium [extracellular space] -> H+ [cytosol] + Potassium [cytosol] | several | - | bin_7_metaspades__10_19 | -
L lactate reversible transport via proton symport | H+ [extracellular space] + L-Lactate [extracellular space] <-> H+ [cytosol] + L-Lactate [cytosol] | several | - | - | -
Maltotetraose transport via ABC system | ATP [cytosol] + H2O [cytosol] + Maltotetraose [extracellular space] -> ADP [cytosol] + H+ [cytosol] + Maltotetraose [cytosol] + Phosphate [cytosol] | several | 3.6.3 | bin_7_metaspades__1_125 | -
Ammonia reversible transport | Ammonium [extracellular space] <-> Ammonium [cytosol] | several | - | none (spontaneous) | -
NO transport (diffusion) | Nitric oxide [extracellular space] <-> Nitric oxide [cytosol] | several | - | - | -
O2 transport  diffusion | O2 [extracellular space] <-> O2 [cytosol] | several | - | none (spontaneous) | -
Phosphate reversible transport via symport | H+ [extracellular space] + Phosphate [extracellular space] <-> H+ [cytosol] + Phosphate [cytosol] | several | - | bin_7_metaspades__4_66 | -
L proline reversible transport via proton symport | H+ [extracellular space] + L-Proline [extracellular space] <-> H+ [cytosol] + L-Proline [cytosol] | several | - | bin_7_metaspades__2_134 or bin_7_metaspades__4_57 | -
Na+/Proline-L symporter | Sodium [extracellular space] + L-Proline [extracellular space] -> Sodium [cytosol] + L-Proline [cytosol] | several | - | bin_7_metaspades__2_134 | -
Spermidine transport out via proton antiport | Spermidine [cytosol] + H+ [extracellular space] -> H+ [cytosol] + Spermidine [extracellular space] | several | - | - | -
Succinate transport via proton symport | H+ [extracellular space] + Succinate [extracellular space] <-> H+ [cytosol] + Succinate [cytosol] | several | - | - | -
Thiamine transport in via proton symport | H+ [extracellular space] + Thiamin [extracellular space] -> H+ [cytosol] + Thiamin [cytosol] | several | - | - | -
Uracil transport via facilated diffusion | Uracil [extracellular space] <-> Uracil [cytosol] | several | - | bin_7_metaspades__1_62 | -
Urea transport via facilitate diffusion | Urea [extracellular space] <-> Urea [cytosol] | several | - | - | -
Xanthine reversible transport | Xanthine [extracellular space] <-> Xanthine [cytosol] | several | - | - | -
Xanthosine transport in via proton symport | H+ [extracellular space] + Xanthosine [extracellular space] <-> H+ [cytosol] + Xanthosine [cytosol] | several | - | - | -